Nitrogen metabolism in an organism or community that the file does not name
Subsystem of SRR9206081.asm1 (Gibbons-Lab/2021_microbiome_course_data), a genome-scale metabolic model of an organism or community that the file does not name. It holds 14 reactions and 11 genes.
The model file names no subsystems; reactions are grouped by the subsystem or pathway that their identifiers have in BiGG, VMH, KEGG or MetaCyc, so a group may be only a fragment of its pathway.

reaction | equation | compartment | EC | gene rule | PMID
Agmatine deaminase | Agmatine + H2O → N-Carbamoylputrescine + Ammonium | cytosol | 3.5.3.12 | k141_110_140 | -
N-carbamoylputrescine amidohydrolase | N-Carbamoylputrescine + 2 H2O + H+ → Bicarbonate + Ammonium + Putrescine | cytosol | - | k141_110_141 | -
Allantoinase | Allantoin + H2O → Allantoate + H+ | cytosol | 3.5.2.5 | k141_131_30 | -
Glycine cleavage system, cytosol | CO2 + 5,10-Methylenetetrahydrofolate + NADH + Ammonium → Glycine + NAD+ + 5,6,7,8-Tetrahydrofolate | cytosol | 1.4.4.2, 1.8.1.4, 2.1.2.10 | k141_136_6 | -
NADH:flavorubredoxin oxidoreductase | H+ + NADH + 2 Nitric oxide → H2O + Nitrous oxide + NAD+ | cytosol | 1.7.1.14 | k141_98_12 or (k141_132_39 and k141_98_12) | -
Nitrous oxide reductase (nadh) | H+ + Nitrous oxide + NADH → H2O + Nitrogen + NAD+ | cytosol | 1.7.99.6 | k141_42_46 | -
Nitrite Reductase (NADPH) | 5 H+ + 3 NADPH + Nitrite → 2 H2O + 3 NADP+ + Ammonium | cytosol | 1.7.1.4 | k141_108_7 | -
Nitrite Reductase (Ubiquinole-8, periplasm) | 2 H+ [periplasm] + Nitrite [periplasm] + 3 Ubiquinol-8 [cytosol] → 2 H2O [periplasm] + Ammonium [periplasm] + 3 Ubiquinone-8 [cytosol] | several | - | k141_57_93 | -
Nitrite Reductase (Menaquinole-8, periplasm) | 2 H+ [periplasm] + 3 Menaquinol 8 [cytosol] + Nitrite [periplasm] → 2 H2O [periplasm] + 3 Menaquinone 8 [cytosol] + Ammonium [periplasm] | several | - | k141_57_93 | -
Nitrite reductase (NADH) | 4 H+ + 3 NADH + Nitrite → H2O + 3 NAD+ + Ammonium hydroxide | cytosol | - | k141_108_7 | -
Nitrite reductase (NADPH) | 4 H+ + 3 NADPH + Nitrite → H2O + 3 NADP+ + Ammonium hydroxide | cytosol | 1.7.1.4 | k141_108_7 | -
Ureidoglycolate hydrolase | H2O + 2 H+ + (-)-Ureidoglycolate → CO2 + Glyoxylate + 2 Ammonium | cytosol | 3.5.1.116, 3.5.3.19 | - | -
Glutamate dehydrogenase (NAD) | L-Glutamate + H2O + NAD+ ⇌ 2-Oxoglutarate + 2 H+ + NADH + Ammonia | cytosol | 1.4.1.2, 1.4.1.3, 1.4.1.4 | k141_133_10 | -
L-glutamate ferredoxin oxidoreductase | 2-Oxoglutarate + 2 Reduced ferredoxin + L-Glutamine + 2 H+ → 2 Oxidized ferredoxin + 2 L-Glutamate | cytosol | 1.4.7.1 | k141_64_17 | -

Genes: k141_110_140, k141_131_30, k141_110_141, k141_133_10, k141_64_17, k141_136_6, k141_42_46, k141_98_12, k141_132_39, k141_108_7, k141_57_93